161879.0 (lanl/friendlyNets): Reactions with no subsystem (part 2 of 2)
Organism: Corynebacterium kroppenstedtii
204 reactions and 186 genes.

- 2-Acyl-sn-glycero-3-phosphoglycerol tetradecanoyl + H2O <=> H+ + Glycerophosphoglycerol + Myristic acid in the cytosol. Lysophospholipase L2 (2-acylglycerophosphoglycerol, n-C14:0) (EC 3.1.1.5), encoded by QRQ65344.1.
- 2-Acyl-sn-glycero-3-phosphoglycerol octadec-11-enoyl + H2O <=> H+ + Glycerophosphoglycerol + octadecenoate in the cytosol. Lysophospholipase L2 (2-acylglycerophosphoglycerol, n-C18:1) (EC 3.1.1.5), encoded by QRQ65344.1.
- 1-Acyl-sn-glycero-3-phosphoglycerol tetradecanoyl + H2O <=> H+ + Glycerophosphoglycerol + Myristic acid in the cytosol. Lysophospholipase L1 (2-acylglycerophosphoglycerol, n-C14:0) (periplasm) (EC 3.1.1.5), encoded by QRQ65344.1.
- 1-Acyl-sn-glycero-3-phosphoglycerol octadec-11-enoyl + H2O <=> H+ + Glycerophosphoglycerol + octadecenoate in the cytosol. Lysophospholipase L1 (2-acylglycerophosphoglycerol, n-C18:1) (periplasm) (EC 3.1.1.5), encoded by QRQ65344.1.
- 2-Acyl-sn-glycero-3-phosphoglycerol hexadec-9-enoyl + H2O <=> H+ + Glycerophosphoglycerol + hexadecenoate in the cytosol. Lysophospholipase L2 (2-acylglycerophosphoglycerol, n-C16:1) (EC 3.1.1.5), encoded by QRQ65344.1.
- ATP + CoA + hexadecenoate => Hexadecenoyl-CoA + PPi + AMP in the cytosol. fatty-acid--CoA ligase (hexadecenoate), peroxisomal, encoded by QRQ65764.1 or QRQ65671.1 or QRQ64354.1.
- 2-Acyl-sn-glycero-3-phosphoethanolamine hexadec-9-enoyl + H2O <=> H+ + Glycerophosphoethanolamine + hexadecenoate in the cytosol. Lysophospholipase L2 (2-acylglycerophosphoethanolamine, n-C16:1) (EC 3.1.1.5), encoded by QRQ65344.1.
- 1-Acyl-sn-glycero-3-phosphoethanolamine tetradec-7-enoyl + H2O <=> H+ + Glycerophosphoethanolamine + tetradecenoate in the cytosol. Lysophospholipase L1 (2-acylglycerophosphoethanolamine, n-C14:1) (periplasm) (EC 3.1.1.5), encoded by QRQ65344.1.
- ATP + CoA + octadecenoate => Octadecenoyl-CoA + PPi + AMP in the cytosol. fatty-acid--CoA ligase (octadecenoate), encoded by QRQ65764.1 or QRQ65671.1 or QRQ64354.1.
- Myristoyl-ACP + 1-tetradecanoyl-sn-glycerol 3-phosphate + H+ => ACP + 1,2-ditetradecanoyl-sn-glycerol 3-phosphate in the cytosol. 1-tetradecanoyl-sn-glycerol 3-phosphate O-acyltransferase (n-C14:0) (EC 2.3.1.51), encoded by QRQ64841.1 or QRQ65341.1.
- CTP + 1,2-ditetradecanoyl-sn-glycerol 3-phosphate => PPi + H+ + CDP-1,2-ditetradecanoylglycerol in the cytosol. CDP-diacylglycerol synthetase (n-C14:0) (EC 2.7.7.41), encoded by QRQ64492.1.
- 1,2-diisohexadecanoyl-sn-glycerol 3-phosphate + CTP => CDP-1,2-diisohexadecanoylglycerol + PPi + H+ in the cytosol. isohexadecanoyl-phosphatidate cytidylyltransferase (EC 2.7.7.41), encoded by QRQ64492.1.
- LACT + H2O <=> D-Glucose + Galactose in the cytosol. Lactose galactohydrolase (EC 3.2.1.108, 3.2.1.23), encoded by QRQ65636.1.
- Maltose + Maltohexaose <=> Maltoheptaose + D-Glucose in the cytosol. Amylomaltase (maltohexaose) (EC 2.4.1.25), encoded by QRQ64353.1.
- Tetrahydropteroyltri-L-glutamate + S-Adenosyl-L-methionine => 5-Methyltetrahydropteroyltri-L-glutamate + S-Adenosyl-homocysteine + H+ in the cytosol. Methyltransferase (EC 2.1.1.-), encoded by QRQ65840.1.
- 1,2-ditetradec-7-enoyl-sn-glycerol 3-phosphate + CTP => CDP-1,2-ditetradec-7-enoylglycerol + PPi + H+ in the cytosol. CDP-diacylglycerol synthetase (n-C14:1) (EC 2.7.7.41), encoded by QRQ64492.1.
- Menaquinone 8 + NADH + H+ => Menaquinol 8 + NAD in the cytosol. NADH dehydrogenase (menaquinone-8 & 0 protons) (EC 1.6.5.3), encoded by QRQ64711.1.
- S-Dihydroorotate + Menaquinone 8 => Orotate + Menaquinol 8 in the cytosol. dihydroorotic acid (menaquinone-8) (EC 1.3.3.1), encoded by QRQ64679.1.
- O2 + L-Malate => H2O2 + Oxaloacetate in the cytosol. (S)-Malate:oxygen oxidoreductase (EC 1.1.3.3), encoded by QRQ66058.1.
- TTP + NAD => dTDP + NADP + H+ in the cytosol. NAD kinase (dTTP) (EC 2.7.1.23), encoded by QRQ64733.1.
- gly-pro-L + H2O => Glycine + L-Proline in the cytosol. methionyl aminopeptidase, encoded by QRQ64319.1 or QRQ64496.1 or QRQ65793.1 or QRQ64619.1.
- L-Proline + Ubiquinone-8 => H+ + 1-Pyrroline-5-carboxylate + Ubiquinol-8 in the cytosol. proline oxidase (EC 1.5.1.2), encoded by QRQ65901.1.
- fa4 + ATP + CoA => fa4coa + PPi + AMP in the cytosol. FACOAL150(anteiso) (EC 6.2.1.3), encoded by QRQ65764.1 or QRQ65671.1 or QRQ64354.1.
- 1,2-diisotetradecanoyl-sn-glycerol 3-phosphate + CTP => CDP-1,2-diisotetradecanoylglycerol + PPi + H+ in the cytosol. isotetradecanoyl-phosphatidate cytidylyltransferase (EC 2.7.7.41), encoded by QRQ64492.1.
- L-Lactate + Ubiquinone-8 => Pyruvate + Ubiquinol-8 in the cytosol. lactate oxidation (EC 1.1.2.3), encoded by QRQ64123.1 or QRQ65426.1 or QRQ65512.1.
- Undecaprenyl-diphospho-N-acetylmuramoyl-(N-acetylglucosamine)-L-alanyl-D-glutamyl-L-lysyl-D-alanyl-D-alanine + ATP + NH3 => Undecaprenyl-diphospho-N-acetylmuramoyl-(N-acetylglucosamine)-L-alanyl-D-glutaminyl-L-lysyl-D-alanyl-D-alanine + ADP + Phosphate + H+ in the cytosol. Undecaprenyl-diphospho-N-acetylmuramoyl-(N-acetylglucosamine)- (EC 6.3.1.2), encoded by QRQ64863.1 or QRQ64869.1.
- Inositol 1-phosphate <=> D-glucose-6-phosphate in the cytosol. myo-Inositol-1-phosphate synthase, encoded by QRQ64504.1.
- H2O + Arbutin-6P <=> D-glucose-6-phosphate + Quinol in the cytosol. Arbutin 6-phosphate glucohydrolase (EC 3.2.1.86), encoded by QRQ65794.1.
- D-glucose-6-phosphate <=> D-fructose-6-phosphate in the cytosol. D-glucose-6-phosphate aldose-ketose-isomerase (EC 5.3.1.9), encoded by QRQ65100.1.
- D-mannose-6-phosphate <=> D-fructose-6-phosphate in the cytosol. D-mannose-6-phosphate aldose-ketose-isomerase (EC 5.3.1.8), encoded by QRQ64223.1.
- dATP + H+ + GMP <=> dADP + GDP in the cytosol. guanylate kinase (GMP:dATP), encoded by QRQ64628.1.
- => RNA transcription in the cytosol. RNA transcription, encoded by (QRQ65729.1 or QRQ65730.1) and QRQ64464.1 and QRQ66075.1 and QRQ65798.1 and (QRQ65729.1 or QRQ65730.1) and QRQ66060.1.
- two linked disacharide pentapeptide and tetrapeptide murein units (uncrosslinked, middle of chain) + H2O <=> D-Alanine + two linked disacharide tetrapeptide murein units (uncrosslinked, middle of chain) in the cytosol. murein D,D-carboxypeptidase (murein5p4p) (periplasm) (EC 3.4.16.4), encoded by QRQ65993.1 or QRQ64186.1.
- two disacharide linked murein units, pentapeptide crosslinked tetrapeptide (A2pm->D-ala) (middle of chain) + H2O <=> D-Alanine + two disacharide linked murein units, tetrapeptide corsslinked tetrapeptide (A2pm->D-ala) (middle of chain) in the cytosol. murein D,D-carboxypeptidase (murein5px4p) (periplasm) (EC 3.4.16.4), encoded by QRQ65993.1 or QRQ64186.1.
- 45 ATP + 45 D-Alanine + Prenol-45n teichoic acid => Prenol-45n teichoic acid-alanine substituted + 45 PPi + 45 AMP + 90 H+ in the cytosol. D-alanine-poly(phosphoribitol) ligase (EC 6.1.1.13), no gene assigned.
- 24 ATP + 24 D-Alanine + Stearoyllipoteichoic acid (n=24), linked, unsubstituted => 24 PPi + 24 AMP + 48 H+ + Stearoyllipoteichoic acid (n=24), linked, D-alanine substituted in the cytosol. stearoyl-lipoteichoic acid synthesis (n=24), unlinked, D-alanine substituted, no gene assigned.
- two disacharide linked murein units, tetrapeptide corsslinked tetrapeptide (A2pm->D-ala) (middle of chain) + H2O <=> two linked disacharide tetrapeptide murein units (uncrosslinked, middle of chain) in the cytosol. murein D,D-endopeptidase (murein4px4p) (periplasm), encoded by QRQ65993.1 or QRQ64186.1.
- 4 Cytochrome c2+ + O2 + 4 H+ => 4 Cytochrome c3+ + 2 H2O in the cytosol. Ferrocytochrome-c:oxygen oxidoreductase (EC 1.7.2.1, 1.9.3.1), encoded by QRQ64292.1 or QRQ64851.1 or QRQ64848.1.
- 1,2-didodecanoyl-sn-glycerol 3-phosphate + CTP => CDP-1,2-didodecanoylglycerol + PPi + H+ in the cytosol. CDP-diacylglycerol synthetase (n-C12:0) (EC 2.7.7.41), encoded by QRQ64492.1.
- Ala-Leu + H2O => L-Leucine + L-Alanine in the cytosol. aminopeptidase (EC 3.4.13.18), encoded by QRQ64319.1 or QRQ64496.1 or QRQ65793.1 or QRQ64619.1.
- fa12 + ATP + CoA => fa12coa + PPi + AMP in the cytosol. FACOAL170(anteiso) (EC 6.2.1.3), encoded by QRQ65764.1 or QRQ65671.1 or QRQ64354.1.
- => Protein biosynthesis in the cytosol. Protein biosynthesis, encoded by (QRQ64602.1 and (QRQ64164.1 or QRQ65477.1) and QRQ65057.1 and QRQ65089.1 and QRQ65256.1 and QRQ65727.1 and QRQ65748.1 and QRQ64334.1 and QRQ65789.1 and QRQ65972.1 and QRQ64488.1 and QRQ65088.1 and QRQ64748.1 and QRQ66082.1 and QRQ65795.1 and QRQ65818.1 and QRQ64605.1 and QRQ65752.1 and QRQ65084.1 and QRQ64749.1 and QRQ65749.1 and QRQ65970.1 and QRQ64418.1 and QRQ65977.1 and QRQ65745.1 and QRQ64329.1 and QRQ64737.1 and QRQ64383.1 and QRQ65773.1 and QRQ64423.1 and QRQ65524.1 and QRQ65562.1 and QRQ64184.1 and QRQ65747.1 and QRQ64417.1 and QRQ65775.1 and QRQ66129.1 and QRQ65790.1 and QRQ64480.1 and QRQ65746.1 and QRQ65942.1 and QRQ65087.1 and QRQ64612.1 and QRQ65751.1 and QRQ64632.1 and QRQ64343.1 and QRQ65754.1 and QRQ64475.1 and QRQ65712.1 and QRQ65787.1 and QRQ65786.1 and QRQ65560.1 and QRQ64286.1 and QRQ65736.1 and QRQ64746.1 and QRQ64513.1 and QRQ65788.1 and QRQ65799.1 and QRQ65797.1 and QRQ64441.1 and QRQ65085.1 and QRQ65086.1 and QRQ65735.1 and QRQ64747.1 and QRQ65796.1 and QRQ65750.1 and QRQ65345.1 and QRQ65753.1 and QRQ64333.1 and QRQ65774.1) or QRQ65728.1 or QRQ65037.1 or QRQ64155.1 or QRQ65711.1.
- GDP-L-rhamnose + NADP <=> GDP-4-oxo-L-rhamnose + NADPH + H+ in the cytosol. dTDP-6-deoxy-L-mannose:NADP+ 4-oxidoreductase (EC 1.1.1.133), encoded by QRQ64217.1.
- 1,2-dihexadec-9-enoyl-sn-glycerol 3-phosphate + CTP => CDP-1,2-dihexadec-9-enoylglycerol + PPi + H+ in the cytosol. CDP-diacylglycerol synthetase (n-C16:1) (EC 2.7.7.41), encoded by QRQ64492.1.
- 1,2-dianteisopentadecanoyl-sn-glycerol 3-phosphate + CTP => PPi + H+ + CDP-1,2-dianteisopentadecanoylglycerol in the cytosol. anteisopentadecanoyl-phosphatidate cytidylyltransferase (EC 2.7.7.41), encoded by QRQ64492.1.
- 2-Acyl-sn-glycero-3-phosphoglycerol tetradec-7-enoyl + H2O => H+ + Glycerophosphoglycerol + tetradecenoate in the cytosol. Lysophospholipase L2 (2-acylglycerophosphoglycerol, n-C14:1) (EC 3.1.1.5), encoded by QRQ65344.1.
- 2 Citrate [extracellular space] + H2O [cytosol] + ATP [cytosol] + fe3 [extracellular space] => 2 Citrate [cytosol] + ADP [cytosol] + Phosphate [cytosol] + H+ [cytosol] + fe3 [cytosol]. iron (III) dicitrate transport via ABC system, encoded by QRQ64259.1.
- L-Malate + Menaquinone 8 => Oxaloacetate + Menaquinol 8 in the cytosol. Malate dehydrogenase (menaquinone 8 as acceptor) (EC 1.1.99.16), encoded by QRQ66058.1.
- Adenosine 3-5-bisphosphate + H2O => Phosphate + AMP in the cytosol. Adenosine 3',5'-bisphosphate 3'-phosphohydrolase (EC 3.1.3.7), encoded by QRQ65103.1.
- NADH + H2O2 + H+ => 2 H2O + NAD in the cytosol. NADH:hydrogen-peroxide oxidoreductase (EC 1.11.1.1), encoded by QRQ64556.1.
- H2O + 1,3-Bisphospho-D-glycerate => Phosphate + H+ + 3-Phosphoglycerate in the cytosol. 3-Phospho-D-glyceroyl phosphate phosphohydrolase (EC 3.6.1.7), encoded by QRQ64466.1.
- Octadecenoyl-ACP + H+ + 1-octadec-11-enoyl-sn-glycerol 3-phosphate => 1,2-dioctadec-11-enoyl-sn-glycerol 3-phosphate + ACP in the cytosol. 1-octadec-7-enoyl-sn-glycerol 3-phosphate O-acyltransferase (n-C18:1) (EC 2.3.1.51), encoded by QRQ64841.1 or QRQ65341.1.
- CTP + 1,2-dioctadec-11-enoyl-sn-glycerol 3-phosphate => PPi + H+ + CDP-1,2-dioctadec-11-enoylglycerol in the cytosol. CDP-diacylglycerol synthetase (n-C18:1) (EC 2.7.7.41), encoded by QRQ64492.1.
- H2O + Salicin-6P => D-glucose-6-phosphate + Saligenin in the cytosol. 6-phospho-beta-glucosidase, encoded by QRQ65794.1.
- 1,2-dianteisoheptadecanoyl-sn-glycerol 3-phosphate + CTP => CDP-1,2-dianteisoheptadecanoylglycerol + PPi + H+ in the cytosol. anteisoheptadecanoyl-phosphatidate cytidylyltransferase (EC 2.7.7.41), encoded by QRQ64492.1.
- L-Lactate + Menaquinone 8 => Pyruvate + Menaquinol 8 in the cytosol. L-Lactate dehydrogenase (menaquinone) (EC 1.1.2.3), encoded by QRQ64123.1 or QRQ65426.1 or QRQ65512.1.
- 2-Acyl-sn-glycero-3-phosphoethanolamine tetradec-7-enoyl + H2O => H+ + Glycerophosphoethanolamine + tetradecenoate in the cytosol. Lysophospholipase L2 (2-acylglycerophosphoethanolamine, n-C14:1) (EC 3.1.1.5), encoded by QRQ65344.1.
- fa1 + ATP + CoA => fa1coa + PPi + AMP in the cytosol. FACOAL140(ISO) (EC 6.2.1.3), encoded by QRQ65764.1 or QRQ65671.1 or QRQ64354.1.
- 1,2-dihexadecanoyl-sn-glycerol 3-phosphate + CTP => PPi + H+ + CDP-1,2-dihexadecanoylglycerol in the cytosol. CDP-diacylglycerol synthetase (n-C16:0) (EC 2.7.7.41), encoded by QRQ64492.1.
- Isopentenyldiphosphate + pendp => PPi + H+ + all-trans-Hexaprenyl diphosphate in the cytosol. PPTT (EC 2.5.1.-, 2.5.1.33), encoded by QRQ65968.1.
- all-trans-Hexaprenyl diphosphate + Isopentenyldiphosphate => all-trans-Heptaprenyl diphosphate + PPi + H+ in the cytosol. trans-hexaprenyltranstransferase (EC 2.5.1.-, 2.5.1.30), encoded by QRQ65968.1.
- Isopentenyldiphosphate + all-trans-Heptaprenyl diphosphate => PPi + H+ + Farnesylfarnesylgeraniol in the cytosol. rxn12008 (EC 2.5.1.-), no gene assigned.
- Isopentenyldiphosphate + Farnesylfarnesylgeraniol => Solanesyl diphosphate + PPi + H+ in the cytosol. (E)-octaprenyl-diphosphate:isopentenyl-diphosphate octaprenyltranstransferase (EC 2.5.1.-, 2.5.1.84, 2.5.1.85), encoded by QRQ65968.1.
- fa11 + ATP + CoA => fa11coa + PPi + AMP in the cytosol. FACOAL170(ISO) (EC 6.2.1.3), encoded by QRQ65764.1 or QRQ65671.1 or QRQ64354.1.
- H2O + H+ + L-2-Lysophosphatidylethanolamine => Glycerophosphoethanolamine + ocdca in the cytosol. Lysophospholipase L1 (2-acylglycerophosphoethanolamine, n-C18:0) (periplasm) (EC 3.1.1.5), encoded by QRQ65344.1.
- fa3 + ATP + CoA => fa3coa + PPi + AMP in the cytosol. FACOAL150(ISO) (EC 6.2.1.3), encoded by QRQ65764.1 or QRQ65671.1 or QRQ64354.1.
- 1,2-diisopentadecanoyl-sn-glycerol 3-phosphate + CTP => PPi + H+ + CDP-1,2-diisopentadecanoylglycerol in the cytosol. isopentadecanoyl-phosphatidate cytidylyltransferase (EC 2.7.7.41), encoded by QRQ64492.1.
- NAD + 3-Hydroxyisobutyrate <=> 3-Oxo-2-methylpropanoate + NADH + H+ in the cytosol. 3-Hydroxy-2-methylpropanoate:NAD+ oxidoreductase (EC 1.1.1.31), encoded by QRQ65313.1 or QRQ64346.1.
- NAD + Dihydrolipoamide <=> NADH + H+ + Lipoamide in the cytosol. Dihydrolipoamide:NAD+ oxidoreductase (EC 1.8.1.4), encoded by QRQ65650.1.
- 2-tetradec-7-enoyl-sn-glycerol 3-phosphate + H2O => 2 H+ + Glycerol-3-phosphate + tetradecenoate in the cytosol. Lysophospholipase L2 (2-acylglycerophosphotidate, n-C14:1) (EC 3.1.1.5), encoded by QRQ65344.1.
- three disacharide linked murein units (tetrapeptide crosslinked tetrapeptide (A2pm->D-ala) & tetrapeptide corsslinked tetrapeptide (A2pm->D-ala)) (middle of chain) + H2O <=> three disacharide linked murein units (tetrapeptide crosslinked tetrapeptide (A2pm->D-ala), one uncrosslinked tetrapaptide) (middle of chain) in the cytosol. murein D,D-endopeptidase (murein4px4px4p) (periplasm), encoded by QRQ65993.1 or QRQ64186.1.
- cellobiose 6-phoshate + H2O => D-Glucose + D-glucose-6-phosphate in the cytosol. 6-phospho-beta-D-glucosyl-(1->4)-D-glucose 6-phosphoglucohydrolase (EC 3.2.1.86), encoded by QRQ65794.1.
- ATP + NH3 + Undecaprenyl-diphospho-N-acetylmuramoyl--N-acetylglucosamine-L-ala-D-glu-meso-2-6-diaminopimeloyl-D-ala-D-ala => Undecaprenyl-diphospho-N-acetylmuramoyl-(N-acetylglucosamine)-L-alanyl-D-glutaminyl-meso-2,6-diaminopimeloyl-D-alanyl-D-alanine + ADP + Phosphate + H+ in the cytosol. Undecaprenyl-diphospho-N-acetylmuramoyl-(N-acetylglucosamine)- (EC 6.3.1.2), encoded by QRQ64863.1 or QRQ64869.1.
- Acetamide + H2O => NH3 + Acetate in the cytosol. Acetamide amidohydrolase (EC 3.5.1.4), encoded by QRQ65290.1.
- Protein dithiol + NADP <=> Protein disulfide + NADPH + H+ in the cytosol. protein-dithiol:NADP+ oxidoreductase (EC 1.8.1.8), encoded by QRQ66145.1 or QRQ65554.1 or QRQ65062.1 or QRQ65270.1 or QRQ65546.1 or QRQ64493.1.
- H2O + NAD + AIR <=> NADH + 2 Formate + 4 H+ + 4-Amino-5-phosphomethyl-2-methylpyrimidine in the cytosol. 4-amino-2-methyl-5-phosphomethylpyrimidine synthetase, encoded by QRQ64115.1.
- 1,2-diisoheptadecanoyl-sn-glycerol 3-phosphate + CTP => PPi + H+ + CDP-1,2-diisoheptadecanoylglycerol in the cytosol. isoheptadecanoyl-phosphatidate cytidylyltransferase (EC 2.7.7.41), encoded by QRQ64492.1.
- H2O + TTP => PPi + 2 H+ + dTMP in the cytosol. Nucleoside triphosphate pyrophosphorylase (dttp) (EC 3.6.1.-), encoded by QRQ65861.1.
- Reduced-Flavoproteins + 2 Cbi(II) + 2 ATP <=> Oxidized-Flavoproteins + 3 H+ + 2 Triphosphate + 2 Adenosyl cobinamide in the cytosol. rxn42230_c0 (EC 2.5.1.17), encoded by QRQ65134.1 or QRQ64500.1.
- AMP + Triphosphate <=> ADP + PPi in the cytosol. adenylate kinase (Inorganic triphosphate), encoded by QRQ65792.1.
- 3 (2,3-Dihydroxybenzoyl)adenylate + 3 (L-Seryl)adenylate <=> Enterobactin + 6 AMP + 9 H+ in the cytosol. enterochelin synthase, encoded by QRQ64511.1.
- 5-Hydroxyisourate + H2O => CO2 + H+ + (R)-Allantoin in the cytosol. rxn04132, no gene assigned.
- H2O + 5-Hydroxyisourate => Allantoin + CO2 + H+ in the cytosol. rxn04133, no gene assigned.
- Enterobactin + fe3 => Fe-enterochlin in the extracellular space. enterobactin Fe(III) binding (spontaneous), no gene assigned.
- 30 UDP-N-acetyl-D-galactosamine + H2O + 30 UDP-glucose => 30 UDP + 30 H+ + 30 UMP + tcam in the cytosol. TECA4S, no gene assigned.
- 1,2-Diacyl-sn-glycerol dioctadecanoyl + UDP-glucose => Monoglucosyl-1,2 distearoylglycerol + UDP in the cytosol. stearoyl-UDP-glucosyltransferase (monoglucosyl), no gene assigned.
- UDP-glucose + Monoglucosyl-1,2 distearoylglycerol => UDP + Diglucosyl-1,2 distearoylglycerol in the cytosol. stearoyl-UDP-glucosyltransferase (diglucosyl), no gene assigned.
- 24 CDPglycerol + Diglucosyl-1,2 distearoylglycerol => 24 CMP + 24 H+ + Stearoyllipoteichoic acid (n=24), linked, unsubstituted in the cytosol. stearoyl-lipoteichoic acid synthesis (n=24), linked, unsubstituted (EC 2.7.8.12), no gene assigned.
- 24 UDP-N-acetylglucosamine + Stearoyllipoteichoic acid (n=24), linked, unsubstituted => 24 UDP + Stearoyllipoteichoic acid (n=24), linked, N-acetyl-D-glucosamine in the cytosol. stearoyl-lipoteichoic acid synthesis (n=24), linked, N-acetylglucosamine substituted (EC 2.7.8.-), no gene assigned.
- 24 UDP-glucose + Stearoyllipoteichoic acid (n=24), linked, unsubstituted => 24 UDP + Stearoyllipoteichoic acid (n=24), linked, glucose substituted in the cytosol. stearoyl-lipoteichoic acid synthesis (n=24), linked, glucose substituted (EC 2.4.1.52), no gene assigned.
- ATP + 1,2-Diacyl-sn-glycerol dioctadecanoyl => ADP + 1,2-dioctadecanoyl-sn-glycerol 3-phosphate in the cytosol. diacylglycerol kinase (n-C18:0) (EC 2.7.1.107), no gene assigned.
- 1,2-dioctadecanoyl-sn-glycerol 3-phosphate + CTP => CDP-1,2-dioctadecanoylglycerol + PPi + H+ in the cytosol. CDP-diacylglycerol synthetase (n-C18:0) (EC 2.7.7.41), encoded by QRQ64492.1.
- Phosphate + Glycogen => Glucose-1-phosphate + glycogen(n-1) in the cytosol. 1,4-alpha-glucan-branching enzyme, no gene assigned.
- 45 CDPglycerol + N-Acetyl-beta-D-mannosaminyl-1,4-N-acetyl-D- glucosaminyldiphosphoundecaprenol => 45 CMP + 45 H+ + Prenol-45n teichoic acid in the cytosol. CDP-glycerol:poly(glycerophosphate) glycerophosphotransferase (EC 2.7.8.12), no gene assigned.
- Prenol-45n teichoic acid + 45 UDP-glucose => 45 UDP + Prenol-45n teichoic acid-glucose substituted in the cytosol. Poly(glycerol-phosphate) alpha-glucosyltransferase (EC 2.4.1.52), no gene assigned.
- 5-Amino-6--5-phosphoribitylaminouracil + 4--1-D-Ribitylamino-5-aminouracil => Phosphate + 2 6-7-Dimethyl-8--1-D-ribityllumazine in the cytosol. riboflavin synthase alpha chain, no gene assigned.
- H2O + (2R)-2-azaniumyl-4-{[(2R)-2-azaniumyl-2-carboxylatoethyl]sulfanyl}butanoate => L-Cysteine + L-Homoserine in the cytosol. CYSTATHIONASE-RXN, no gene assigned.
- NAD + Glycolaldehyde => NADH + Glycolate in the cytosol. GLYCOLALD-DEHYDROG-RXN, no gene assigned.
- Glycolate + Ubiquinone-8 <=> Glyoxalate + Ubiquinol-8 in the cytosol. Glycolate oxidase, encoded by QRQ64603.1.
- NH3 + Glyoxalate => H2O + Iminoglycine in the cytosol. RXN-13329, no gene assigned.
- Glycolate + Menaquinone 8 => Glyoxalate + Menaquinol 8 in the cytosol. Glycolate oxidase, encoded by QRQ64603.1.
- Glycolate + 2-Demethylmenaquinone 8 => Glyoxalate + 2-Demethylmenaquinol 8 in the cytosol. Glycolate oxidase, encoded by QRQ64603.1.
- Fumarate + 2-Demethylmenaquinol 8 => Succinate + 2-Demethylmenaquinone 8 in the cytosol. fumarate reductase (EC 1.3.99.1), no gene assigned.
- 2-Demethylmenaquinone 8 + NADH + H+ => NAD + 2-Demethylmenaquinol 8 in the cytosol. quinone reductase (EC 1.6.5.2, 1.6.5.3), encoded by QRQ64711.1.
- Phosphate + Deoxyuridine => Uracil + Ribose 1-phosphate in the cytosol. uridine phosphorylase, no gene assigned.
- NADP + Chlorophyll b => NADPH + O2 + 7(1)-Hydroxychlorophyll a in the cytosol. RXN-7678, no gene assigned.
- H2CO3 + Holo-[carboxylase] + ATP => Carboxybiotin-carboxyl-carrier protein + ADP + Phosphate + H+ in the cytosol. biotin-carboxyl-carrier-protein:carbon-dioxide ligase (ADP-forming) (EC 6.3.4.14), encoded by QRQ64199.1 and QRQ64199.1.
- Acetyl-CoA + Carboxybiotin-carboxyl-carrier protein => Malonyl-CoA + Holo-[carboxylase] in the cytosol. Acetyl-CoA:carbon-dioxide ligase (ADP-forming) (EC 6.4.1.2), encoded by QRQ65873.1 and QRQ65873.1.